# Folate biosynthesis - Blattabacterium sp. (Blaberus giganteus)
KEGG pathway bbg00790
Organism: Blattabacterium sp. (Blaberus giganteus) (Prokaryotes > Bacteria > Bacteroidota > Blattabacterium)
Derived from the reference map by orthology, which does not show that the pathway is active here.
Class: Metabolism > Metabolism of cofactors and vitamins

Tetrahydrofolate biosynthesis, GTP => THF (module M00126, partly present)
Step 1: GTP => Formamidopyrimidine nucleoside triphosphate. GTP + H2O <=> Formamidopyrimidine nucleoside triphosphate (R00428, EC 3.5.4.16). Catalysed by GTP cyclohydrolase IA: folE (BGIGA_069).
Step 2: Formamidopyrimidine nucleoside triphosphate => 2,5-Diaminopyrimidine nucleoside triphosphate. Formamidopyrimidine nucleoside triphosphate + H2O <=> 2,5-Diaminopyrimidine nucleoside triphosphate + Formate (R05046, EC 3.5.4.16). Catalysed by GTP cyclohydrolase IA: folE.
Step 3: 2,5-Diaminopyrimidine nucleoside triphosphate <=> 2,5-Diamino-6-(5'-triphosphoryl-3',4'-trihydroxy-2'-oxopentyl)-amino-4-oxopyrimidine (R05048, EC 3.5.4.16). Catalysed by GTP cyclohydrolase IA: folE.
Step 4: 2,5-Diamino-6-(5'-triphosphoryl-3',4'-trihydroxy-2'-oxopentyl)-amino-4-oxopyrimidine => 7,8-Dihydroneopterin 3'-triphosphate. 7,8-Dihydroneopterin 3'-triphosphate + H2O <=> 2,5-Diamino-6-(5'-triphosphoryl-3',4'-trihydroxy-2'-oxopentyl)-amino-4-oxopyrimidine (R04639, EC 3.5.4.16). Catalysed by GTP cyclohydrolase IA: folE.
Step 5: 7,8-Dihydroneopterin 3'-triphosphate => Dihydroneopterin phosphate. Reaction R04638. No gene is listed for this step.
Step 6: Dihydroneopterin phosphate => 7,8-Dihydroneopterin. Reaction R04621. No gene is listed for this step.
Step 7: 7,8-Dihydroneopterin => 6-(Hydroxymethyl)-7,8-dihydropterin. 7,8-Dihydroneopterin <=> Glycolaldehyde + 6-(Hydroxymethyl)-7,8-dihydropterin (R03504, EC 4.1.2.25). Catalysed by 7,8-dihydroneopterin aldolase/epimerase/oxygenase: folB (BGIGA_341).
Step 8: 6-(Hydroxymethyl)-7,8-dihydropterin => 6-Hydroxymethyl-7,8-dihydropterin diphosphate. ATP + 6-(Hydroxymethyl)-7,8-dihydropterin <=> AMP + 6-Hydroxymethyl-7,8-dihydropterin diphosphate (R03503, EC 2.7.6.3). Catalysed by 2-amino-4-hydroxy-6-hydroxymethyldihydropteridine diphosphokinase: folK (BGIGA_014).
Step 9: From the product of step 7: 6-(Hydroxymethyl)-7,8-dihydropterin => Dihydropteroate. 6-(Hydroxymethyl)-7,8-dihydropterin + 4-Aminobenzoate <=> Dihydropteroate + H2O (R03066, EC 2.5.1.15). Catalysed by dihydropteroate synthase: folP (BGIGA_524).
Step 10: From the product of step 8: 6-Hydroxymethyl-7,8-dihydropterin diphosphate => Dihydropteroate. 6-Hydroxymethyl-7,8-dihydropterin diphosphate + 4-Aminobenzoate <=> Diphosphate + Dihydropteroate (R03067, EC 2.5.1.15). Catalysed by dihydropteroate synthase: folP.
Step 11: Dihydropteroate => Dihydrofolate. ATP + Dihydropteroate + L-Glutamate <=> ADP + Orthophosphate + Dihydrofolate (R02237, EC 6.3.2.12, 6.3.2.17). Catalysed by dihydrofolate synthase / folylpolyglutamate synthase: folC (BGIGA_444).
Step 12: Dihydrofolate <=> Tetrahydrofolate. Tetrahydrofolate + NAD+ <=> Dihydrofolate + NADH + H+ (R00936, EC 1.5.1.3). Catalysed by dihydrofolate reductase: folA (BGIGA_187). Alternatively: Tetrahydrofolate + NADP+ <=> Dihydrofolate + NADPH + H+ (R00939, EC 1.5.1.3). Catalysed by dihydrofolate reductase: folA.

PreQ1 biosynthesis, GTP => 7-Aminomethyl-7-deazaguanine (module M00988, partly present)
Step 1: GTP => Formamidopyrimidine nucleoside triphosphate. Reaction R00428 (folE), as in step 1 of module M00126.
Step 2: Formamidopyrimidine nucleoside triphosphate => 2,5-Diaminopyrimidine nucleoside triphosphate. Reaction R05046 (folE), as in step 2 of module M00126.
Step 3: 2,5-Diaminopyrimidine nucleoside triphosphate => 2,5-Diamino-6-(5'-triphosphoryl-3',4'-trihydroxy-2'-oxopentyl)-amino-4-oxopyrimidine. Reaction R05048 (folE), as in step 3 of module M00126.
Step 4: 2,5-Diamino-6-(5'-triphosphoryl-3',4'-trihydroxy-2'-oxopentyl)-amino-4-oxopyrimidine => 7,8-Dihydroneopterin 3'-triphosphate. Reaction R04639 (folE), as in step 4 of module M00126.
Step 5: 7,8-Dihydroneopterin 3'-triphosphate => 6-Carboxy-5,6,7,8-tetrahydropterin. 7,8-Dihydroneopterin 3'-triphosphate + H2O <=> 6-Carboxy-5,6,7,8-tetrahydropterin + Acetaldehyde + Triphosphate (R09959, EC 4.1.2.50). Catalysed by 6-pyruvoyltetrahydropterin/6-carboxytetrahydropterin synthase: sscR (BGIGA_437).
Step 6: 6-Carboxy-5,6,7,8-tetrahydropterin => 7-Carboxy-7-carbaguanine. 6-Carboxy-5,6,7,8-tetrahydropterin <=> 7-Carboxy-7-carbaguanine + Ammonia (R10002, EC 4.3.99.3). Catalysed by 7-carboxy-7-deazaguanine synthase: BGIGA_195.
Step 7: 7-Carboxy-7-carbaguanine => 7-Cyano-7-carbaguanine. Reaction R09978. No gene is listed for this step.
Step 8: 7-Cyano-7-carbaguanine => 7-Aminomethyl-7-carbaguanine. Reaction R07605. No gene is listed for this step.

Further reactions
7,8-Dihydroneopterin 3'-triphosphate => 6-Pyruvoyltetrahydropterin. 7,8-Dihydroneopterin 3'-triphosphate <=> 6-Pyruvoyltetrahydropterin + Triphosphate (R04286, EC 4.2.3.12). Catalysed by 6-pyruvoyltetrahydropterin/6-carboxytetrahydropterin synthase: sscR.
7,8-Dihydroneopterin => 7,8-Dihydroxanthopterin. 7,8-Dihydroneopterin + Oxygen <=> 7,8-Dihydroxanthopterin + Formate + Glycolaldehyde (R11037, EC 1.13.11.81). Catalysed by 7,8-dihydroneopterin aldolase/epimerase/oxygenase: folB.
7,8-Dihydroneopterin <=> 7,8-Dihydromonapterin (R11073, EC 5.1.99.8). Catalysed by 7,8-dihydroneopterin aldolase/epimerase/oxygenase: folB.
Dihydrofolate <=> Folate. Dihydrofolate + NAD+ <=> Folate + NADH + H+ (R02235, EC 1.5.1.3). Catalysed by dihydrofolate reductase: folA.
Folate => Tetrahydrofolate. Tetrahydrofolate + 2 NAD+ <=> Folate + 2 NADH + 2 H+ (R00937, EC 1.5.1.3). Catalysed by dihydrofolate reductase: folA.
Tetrahydrofolate <=> THF-L-glutamate. ATP + Tetrahydrofolate + L-Glutamate <=> ADP + Orthophosphate + THF-L-glutamate (R00942, EC 6.3.2.17). Catalysed by dihydrofolate synthase / folylpolyglutamate synthase: folC.
Folate => Tetrahydrofolate. Tetrahydrofolate + 2 NADP+ <=> Folate + 2 NADPH + 2 H+ (R00940, EC 1.5.1.3). Catalysed by dihydrofolate reductase: folA.
Dihydrofolate <=> Folate. Dihydrofolate + NADP+ <=> Folate + NADPH + H+ (R02236, EC 1.5.1.3). Catalysed by dihydrofolate reductase: folA.
7,8-Dihydrobiopterin => Tetrahydrobiopterin. Tetrahydrobiopterin + NADP+ <=> 7,8-Dihydrobiopterin + NADPH + H+ (R11765, EC 1.5.1.3). Catalysed by dihydrofolate reductase: folA.
THF-polyglutamate <=> THF-polyglutamate. ATP + THF-polyglutamate(n) + L-Glutamate <=> ADP + Orthophosphate + THF-polyglutamate(n+1) (R04241, EC 6.3.2.17). Catalysed by dihydrofolate synthase / folylpolyglutamate synthase: folC.
